Pathway: 2-Oxocarboxylic acid metabolism - Rugositalea oryzae
KEGG pathway rhz01210
Organism: Rugositalea oryzae (Prokaryotes > Bacteria > Alphaproteobacteria > Rugositalea)
Projected from a reference pathway through KEGG orthologs, so not all of it need apply to this organism.
Class: Pathway map

2-Oxocarboxylic acids, also called 2-oxo acids and alpha-keto acids, are the most elementary set of metabolites that includes pyruvate (2-oxopropanoate), 2-oxobutanoate, oxaloacetate (2-oxosuccinate) and 2-oxoglutarate. This diagram illustrates the architecture of chain extension and modification reaction modules for 2-oxocarboxylic acids. The chain extension module RM001 is a tricarboxylic pathway where acetyl-CoA derived carbon is used to extend the chain length by one. The chain modification modules RM002 (including RM032) and RM033, together with a reductive amination step (RC00006 or RC00036), generate basic and branched-chain amino acids, respectively. The modification module RM030 is used in the biosynthesis of glucosinolates, a class of plant secondary metabolites, for conversion to oxime followed by addition of thio-glucose moiety. Furthermore, the chain extension from 2-oxoadipate to 2-oxosuberate is followed by coenzyme B biosynthesis in methonogenic archaea.

Valine/isoleucine biosynthesis, pyruvate => valine / 2-oxobutanoate => isoleucine (module M00019, complete in this genome)
1) Pyruvate => (S)-2-Acetolactate. (S)-2-Acetolactate + CO2 <=> 2 Pyruvate (R00226, EC 2.2.1.6). Catalysed by acetolactate synthase I/II/III large subunit: RHPLAN_01560, RHPLAN_08020, RHPLAN_08980, RHPLAN_09590, RHPLAN_18910, RHPLAN_19170, RHPLAN_26970, RHPLAN_27560, RHPLAN_30550, RHPLAN_30610, RHPLAN_39600, RHPLAN_44460, RHPLAN_54650, RHPLAN_54780, RHPLAN_57410, RHPLAN_59800, RHPLAN_65380; acetolactate synthase I/III small subunit: RHPLAN_57400.
2) (S)-2-Acetolactate <=> 3-Hydroxy-3-methyl-2-oxobutanoic acid (R05071, EC 1.1.1.86). Catalysed by ketol-acid reductoisomerase: RHPLAN_57350.
3) 3-Hydroxy-3-methyl-2-oxobutanoic acid => (R)-2,3-Dihydroxy-3-methylbutanoate. (R)-2,3-Dihydroxy-3-methylbutanoate + NADP+ <=> 3-Hydroxy-3-methyl-2-oxobutanoic acid + NADPH + H+ (R04440, EC 1.1.1.86). Catalysed by ketol-acid reductoisomerase: RHPLAN_57350.
Alternative to steps 2-3: (S)-2-Acetolactate => (R)-2,3-Dihydroxy-3-methylbutanoate. (R)-2,3-Dihydroxy-3-methylbutanoate + NADP+ <=> (S)-2-Acetolactate + NADPH + H+ (R04439, EC 1.1.1.86). Catalysed by ketol-acid reductoisomerase: RHPLAN_57350.
4) (R)-2,3-Dihydroxy-3-methylbutanoate => 3-Methyl-2-oxobutanoic acid. (R)-2,3-Dihydroxy-3-methylbutanoate <=> 3-Methyl-2-oxobutanoic acid + H2O (R04441, EC 4.2.1.9). Catalysed by dihydroxy-acid dehydratase: RHPLAN_34170.
5) 3-Methyl-2-oxobutanoic acid <=> L-Valine. L-Valine + 2-Oxoglutarate <=> 3-Methyl-2-oxobutanoic acid + L-Glutamate (R01214, EC 2.6.1.42). Catalysed by branched-chain amino acid aminotransferase: RHPLAN_14710, RHPLAN_20710, RHPLAN_29060.
6) New starting compound: 2-Oxobutanoate => (S)-2-Aceto-2-hydroxybutanoate. Pyruvate + 2-Oxobutanoate <=> (S)-2-Aceto-2-hydroxybutanoate + CO2 (R08648, EC 2.2.1.6). Catalysed by acetolactate synthase I/II/III large subunit: RHPLAN_01560, RHPLAN_08020, RHPLAN_08980, RHPLAN_09590, RHPLAN_18910, RHPLAN_19170, RHPLAN_26970, RHPLAN_27560, RHPLAN_30550, RHPLAN_30610, RHPLAN_39600, RHPLAN_44460, RHPLAN_54650, RHPLAN_54780, RHPLAN_57410, RHPLAN_59800, RHPLAN_65380; acetolactate synthase I/III small subunit: RHPLAN_57400.
7) (S)-2-Aceto-2-hydroxybutanoate <=> (R)-3-Hydroxy-3-methyl-2-oxopentanoate (R05069, EC 1.1.1.86). Catalysed by ketol-acid reductoisomerase: RHPLAN_57350.
8) (R)-3-Hydroxy-3-methyl-2-oxopentanoate => (R)-2,3-Dihydroxy-3-methylpentanoate. (R)-2,3-Dihydroxy-3-methylpentanoate + NADP+ <=> (R)-3-Hydroxy-3-methyl-2-oxopentanoate + NADPH + H+ (R05068, EC 1.1.1.86). Catalysed by ketol-acid reductoisomerase: RHPLAN_57350.
9) (R)-2,3-Dihydroxy-3-methylpentanoate => (S)-3-Methyl-2-oxopentanoic acid. (R)-2,3-Dihydroxy-3-methylpentanoate <=> (S)-3-Methyl-2-oxopentanoic acid + H2O (R05070, EC 4.2.1.9). Catalysed by dihydroxy-acid dehydratase: RHPLAN_34170.
10) (S)-3-Methyl-2-oxopentanoic acid <=> L-Isoleucine. L-Isoleucine + 2-Oxoglutarate <=> (S)-3-Methyl-2-oxopentanoic acid + L-Glutamate (R02199, EC 2.6.1.42). Catalysed by branched-chain amino acid aminotransferase: RHPLAN_14710, RHPLAN_20710, RHPLAN_29060.

Citrate cycle, first carbon oxidation, oxaloacetate => 2-oxoglutarate (module M00010, complete in this genome)
1) Oxaloacetate + Acetyl-CoA => Citrate. Citrate + CoA <=> Acetyl-CoA + H2O + Oxaloacetate (R00351, EC 2.3.3.1). Catalysed by citrate synthase: RHPLAN_30570, RHPLAN_39190, RHPLAN_66500.
2) Citrate => Isocitrate. Citrate <=> cis-Aconitate + H2O (R01325, EC 4.2.1.3). Catalysed by aconitate hydratase A / 2-methylisocitrate dehydratase: RHPLAN_04840. Then: Isocitrate <=> cis-Aconitate + H2O (R01900, EC 4.2.1.3). Catalysed by aconitate hydratase A / 2-methylisocitrate dehydratase: RHPLAN_04840. Alternatively: Citrate <=> Isocitrate (R01324, EC 4.2.1.3). Catalysed by aconitate hydratase A / 2-methylisocitrate dehydratase: RHPLAN_04840.
3) Isocitrate => 2-Oxoglutarate. Isocitrate + NADP+ <=> Oxalosuccinate + NADPH + H+ (R01899, EC 1.1.1.42). Catalysed by isocitrate dehydrogenase: RHPLAN_48010, RHPLAN_48020. Then: Oxalosuccinate <=> 2-Oxoglutarate + CO2 (R00268, EC 1.1.1.42). Catalysed by isocitrate dehydrogenase: RHPLAN_48010, RHPLAN_48020. Alternatively: Isocitrate + NADP+ <=> 2-Oxoglutarate + CO2 + NADPH + H+ (R00267, EC 1.1.1.42). Catalysed by isocitrate dehydrogenase: RHPLAN_48010, RHPLAN_48020.

Ornithine biosynthesis, glutamate => ornithine (module M00028, complete in this genome)
1) L-Glutamate => N-Acetyl-L-glutamate. Acetyl-CoA + L-Glutamate <=> CoA + N-Acetyl-L-glutamate (R00259, EC 2.3.1.1). Catalysed by glutamate N-acetyltransferase / amino-acid N-acetyltransferase: RHPLAN_07360.
2) N-Acetyl-L-glutamate => N-Acetyl-L-glutamate 5-phosphate. ATP + N-Acetyl-L-glutamate <=> ADP + N-Acetyl-L-glutamate 5-phosphate (R02649, EC 2.7.2.8). Catalysed by acetylglutamate kinase: RHPLAN_66510.
3) N-Acetyl-L-glutamate 5-phosphate => N-Acetyl-L-glutamate 5-semialdehyde. N-Acetyl-L-glutamate 5-semialdehyde + Orthophosphate + NADP+ <=> N-Acetyl-L-glutamate 5-phosphate + NADPH + H+ (R03443, EC 1.2.1.38). Catalysed by N-acetyl-gamma-glutamyl-phosphate reductase: RHPLAN_32950.
4) N-Acetyl-L-glutamate 5-semialdehyde => N-Acetylornithine. N-Acetylornithine + 2-Oxoglutarate <=> N-Acetyl-L-glutamate 5-semialdehyde + L-Glutamate (R02283, EC 2.6.1.11). Catalysed by acetylornithine/N-succinyldiaminopimelate aminotransferase: RHPLAN_64690.
5) N-Acetylornithine => L-Ornithine. N-Acetylornithine + H2O <=> Acetate + L-Ornithine (R00669, EC 3.5.1.16). Catalysed by acetylornithine deacetylase: RHPLAN_29580. Alternatively: N-Acetylornithine + L-Glutamate <=> L-Ornithine + N-Acetyl-L-glutamate (R02282, EC 2.3.1.35). Catalysed by glutamate N-acetyltransferase / amino-acid N-acetyltransferase: RHPLAN_07360.

Leucine biosynthesis, 2-oxoisovalerate => 2-oxoisocaproate (module M00432, complete in this genome)
1) 3-Methyl-2-oxobutanoic acid + Acetyl-CoA => alpha-Isopropylmalate. alpha-Isopropylmalate + CoA <=> Acetyl-CoA + 3-Methyl-2-oxobutanoic acid + H2O (R01213, EC 2.3.3.13). Catalysed by 2-isopropylmalate synthase: RHPLAN_31840, RHPLAN_57220.
2) alpha-Isopropylmalate => (2R,3S)-3-Isopropylmalate. alpha-Isopropylmalate <=> 2-Isopropylmaleate + H2O (R03968, EC 4.2.1.33). Catalysed by 3-isopropylmalate/(R)-2-methylmalate dehydratase large subunit: RHPLAN_04630, RHPLAN_16620, RHPLAN_68920; 3-isopropylmalate/(R)-2-methylmalate dehydratase small subunit: RHPLAN_04580, RHPLAN_16630, RHPLAN_68910. Then: (2R,3S)-3-Isopropylmalate <=> 2-Isopropylmaleate + H2O (R04001, EC 4.2.1.33). Catalysed by 3-isopropylmalate/(R)-2-methylmalate dehydratase large subunit: RHPLAN_04630, RHPLAN_16620, RHPLAN_68920; 3-isopropylmalate/(R)-2-methylmalate dehydratase small subunit: RHPLAN_04580, RHPLAN_16630, RHPLAN_68910.
3) (2R,3S)-3-Isopropylmalate => 4-Methyl-2-oxopentanoate. (2R,3S)-3-Isopropylmalate + NAD+ <=> (2S)-2-Isopropyl-3-oxosuccinate + NADH + H+ (R04426, EC 1.1.1.85). Catalysed by 3-isopropylmalate dehydrogenase: RHPLAN_04490, RHPLAN_45770. Then: 4-Methyl-2-oxopentanoate + CO2 <=> (2S)-2-Isopropyl-3-oxosuccinate (R01652). Non-enzymatic.

Isoleucine biosynthesis, pyruvate => 2-oxobutanoate (module M00535, partly present)
1) Pyruvate => (R)-2-Methylmalate. Reaction R07399. No gene is listed for this step.
2) (R)-2-Methylmalate => 2-Methylmaleate. (R)-2-Methylmalate <=> 2-Methylmaleate + H2O (R03896, EC 4.2.1.35). Catalysed by 3-isopropylmalate/(R)-2-methylmalate dehydratase large subunit: RHPLAN_04630, RHPLAN_16620, RHPLAN_68920; 3-isopropylmalate/(R)-2-methylmalate dehydratase small subunit: RHPLAN_04580, RHPLAN_16630, RHPLAN_68910.
3) 2-Methylmaleate => D-erythro-3-Methylmalate. 2-Methylmaleate + H2O <=> D-erythro-3-Methylmalate (R03898, EC 4.2.1.35). Catalysed by 3-isopropylmalate/(R)-2-methylmalate dehydratase large subunit: RHPLAN_04630, RHPLAN_16620, RHPLAN_68920; 3-isopropylmalate/(R)-2-methylmalate dehydratase small subunit: RHPLAN_04580, RHPLAN_16630, RHPLAN_68910.
4) D-erythro-3-Methylmalate => 2-Oxobutanoate. 2-Oxobutanoate + CO2 + NADH + H+ <=> D-erythro-3-Methylmalate + NAD+ (R00994, EC 1.1.1.85). Catalysed by 3-isopropylmalate dehydrogenase: RHPLAN_04490, RHPLAN_45770.

Further reactions
L-Aspartate => 4-Phospho-L-aspartate. ATP + L-Aspartate <=> ADP + 4-Phospho-L-aspartate (R00480, EC 2.7.2.4). Catalysed by aspartate kinase: RHPLAN_07250.
4-Phospho-L-aspartate => L-Aspartate 4-semialdehyde. L-Aspartate 4-semialdehyde + Orthophosphate + NADP+ <=> 4-Phospho-L-aspartate + NADPH + H+ (R02291, EC 1.2.1.11). Catalysed by aspartate-semialdehyde dehydrogenase: RHPLAN_04530.
Links 2-Oxoglutarate + L-Phenylalanine and L-Glutamate + Phenylpyruvate. L-Phenylalanine + 2-Oxoglutarate <=> Phenylpyruvate + L-Glutamate (R00694, EC 2.6.1.1). Catalysed by aspartate aminotransferase: RHPLAN_16950.
Links 2-Oxoglutarate + L-Tyrosine and L-Glutamate + 3-(4-Hydroxyphenyl)pyruvate. L-Tyrosine + 2-Oxoglutarate <=> 3-(4-Hydroxyphenyl)pyruvate + L-Glutamate (R00734, EC 2.6.1.1). Catalysed by aspartate aminotransferase: RHPLAN_16950.
2-Oxoglutarate => Succinyl-CoA. 2 Reduced ferredoxin + Succinyl-CoA + CO2 + 2 H+ <=> 2 Oxidized ferredoxin + 2-Oxoglutarate + CoA (R01197, EC 1.2.7.11, 1.2.7.3). Catalysed by 2-oxoglutarate/2-oxoacid ferredoxin oxidoreductase subunit alpha: RHPLAN_41340; 2-oxoglutarate/2-oxoacid ferredoxin oxidoreductase subunit beta: RHPLAN_41350.
2-Oxoglutarate => Succinyl-CoA. 2-Oxoglutarate + CoA + NAD+ <=> Succinyl-CoA + CO2 + NADH + H+ (R08549, EC 1.2.1.105). Catalysed by 2-oxoglutarate dehydrogenase E1 component: RHPLAN_05020; dihydrolipoyl dehydrogenase: RHPLAN_05040, RHPLAN_39550; 2-oxoglutarate dehydrogenase E2 component (dihydrolipoamide succinyltransferase): RHPLAN_05030.
2-Oxoadipate => Glutaryl-CoA. 2-Oxoadipate + CoA + NAD+ <=> Glutaryl-CoA + CO2 + NADH + H+ (R01933, EC 1.2.1.-). Catalysed by dihydrolipoyl dehydrogenase: RHPLAN_05040, RHPLAN_39550; 2-oxoglutarate dehydrogenase E2 component (dihydrolipoamide succinyltransferase): RHPLAN_05030.
2-Oxoadipate <=> L-2-Aminoadipate. L-2-Aminoadipate + 2-Oxoglutarate <=> 2-Oxoadipate + L-Glutamate (R01939, EC 2.6.1.39). Catalysed by 2-aminoadipate transaminase: RHPLAN_24320.
Pyruvate => Acetyl-CoA. Pyruvate + CoA + NAD+ <=> Acetyl-CoA + CO2 + NADH + H+ (R00209, EC 1.2.1.104). Catalysed by pyruvate dehydrogenase E1 component subunit alpha: RHPLAN_39500; pyruvate dehydrogenase E1 component subunit beta: RHPLAN_39510; pyruvate dehydrogenase E1 component: RHPLAN_08410; dihydrolipoyl dehydrogenase: RHPLAN_05040, RHPLAN_39550; pyruvate dehydrogenase E2 component (dihydrolipoyllysine-residue acetyltransferase): RHPLAN_39530, RHPLAN_60630.
Pyruvate => Acetyl-CoA. 2 Reduced ferredoxin + Acetyl-CoA + CO2 + 2 H+ <=> 2 Oxidized ferredoxin + Pyruvate + CoA (R01196, EC 1.2.7.11). Catalysed by 2-oxoglutarate/2-oxoacid ferredoxin oxidoreductase subunit alpha: RHPLAN_41340; 2-oxoglutarate/2-oxoacid ferredoxin oxidoreductase subunit beta: RHPLAN_41350.
3-Methyl-2-oxobutanoic acid => 2-Methylpropanoyl-CoA. 3-Methyl-2-oxobutanoic acid + CoA + NAD+ <=> 2-Methylpropanoyl-CoA + CO2 + NADH + H+ (R01210, EC 1.2.1.25). Catalysed by dihydrolipoyl dehydrogenase: RHPLAN_05040, RHPLAN_39550.
2-Oxobutanoate <=> (S)-2-Aminobutanoate. (S)-2-Aminobutanoate + 2-Oxoglutarate <=> 2-Oxobutanoate + L-Glutamate (R10991, EC 2.6.1.42). Catalysed by branched-chain amino acid aminotransferase: RHPLAN_14710, RHPLAN_20710, RHPLAN_29060.
(S)-3-Methyl-2-oxopentanoic acid => (S)-2-Methylbutanoyl-CoA. (S)-3-Methyl-2-oxopentanoic acid + CoA + NAD+ <=> (S)-2-Methylbutanoyl-CoA + CO2 + NADH + H+ (R03171, EC 1.2.1.25). Catalysed by dihydrolipoyl dehydrogenase: RHPLAN_05040, RHPLAN_39550.
Oxaloacetate <=> L-Aspartate. L-Aspartate + 2-Oxoglutarate <=> Oxaloacetate + L-Glutamate (R00355, EC 2.6.1.1). Catalysed by aspartate aminotransferase: RHPLAN_16950.
alpha-Isopropylmalate => (2R,3S)-3-Isopropylmalate. (2R,3S)-3-Isopropylmalate <=> alpha-Isopropylmalate (R10170, EC 4.2.1.33). Catalysed by 3-isopropylmalate/(R)-2-methylmalate dehydratase large subunit: RHPLAN_04630, RHPLAN_16620, RHPLAN_68920; 3-isopropylmalate/(R)-2-methylmalate dehydratase small subunit: RHPLAN_04580, RHPLAN_16630, RHPLAN_68910.
(2R,3S)-3-Isopropylmalate => 4-Methyl-2-oxopentanoate. (2R,3S)-3-Isopropylmalate + NAD+ <=> 4-Methyl-2-oxopentanoate + CO2 + NADH + H+ (R10052, EC 1.1.1.85). Catalysed by 3-isopropylmalate dehydrogenase: RHPLAN_04490, RHPLAN_45770.
4-Methyl-2-oxopentanoate <=> L-Leucine. L-Leucine + 2-Oxoglutarate <=> 4-Methyl-2-oxopentanoate + L-Glutamate (R01090, EC 2.6.1.42). Catalysed by branched-chain amino acid aminotransferase: RHPLAN_14710, RHPLAN_20710, RHPLAN_29060.
4-Methyl-2-oxopentanoate => 3-Methylbutanoyl-CoA. 4-Methyl-2-oxopentanoate + CoA + NAD+ <=> 3-Methylbutanoyl-CoA + CO2 + NADH + H+ (R01651, EC 1.2.1.25). Catalysed by dihydrolipoyl dehydrogenase: RHPLAN_05040, RHPLAN_39550.
L-Alanine <=> Pyruvate. L-Alanine + Glyoxylate <=> Pyruvate + Glycine (R00369, EC 2.6.1.44, 2.6.1.-). Catalysed by alanine-glyoxylate transaminase / serine-glyoxylate transaminase / serine-pyruvate transaminase: RHPLAN_60750; 2-aminoadipate transaminase: RHPLAN_24320.
2-(2'-Methylthio)ethylmalic acid <=> 3-(2'-Methylthio)ethylmalic acid (R08620, EC 4.2.1.170). Catalysed by 3-isopropylmalate/(R)-2-methylmalate dehydratase large subunit: RHPLAN_04630, RHPLAN_16620, RHPLAN_68920.
Links 2-Oxo-5-methylthiopentanoic acid and Homomethionine. 2-Oxo-5-methylthiopentanoic acid + L-Amino acid <=> Homomethionine + 2-Oxo acid (R08622, EC 2.6.1.-). Catalysed by branched-chain amino acid aminotransferase: RHPLAN_14710, RHPLAN_20710, RHPLAN_29060.
2-(3'-Methylthio)propylmalic acid <=> 3-(3'-Methylthio)propylmalic acid (R08624, EC 4.2.1.170). Catalysed by 3-isopropylmalate/(R)-2-methylmalate dehydratase large subunit: RHPLAN_04630, RHPLAN_16620, RHPLAN_68920.
Links 2-Oxo-6-methylthiohexanoic acid and Dihomomethionine. 2-Oxo-6-methylthiohexanoic acid + L-Amino acid <=> Dihomomethionine + 2-Oxo acid (R08626, EC 2.6.1.-). Catalysed by branched-chain amino acid aminotransferase: RHPLAN_14710, RHPLAN_20710, RHPLAN_29060.
2-(4'-Methylthio)butylmalic acid <=> 3-(4'-Methylthio)butylmalic acid (R08628, EC 4.2.1.170). Catalysed by 3-isopropylmalate/(R)-2-methylmalate dehydratase large subunit: RHPLAN_04630, RHPLAN_16620, RHPLAN_68920.
2-(5'-Methylthio)pentylmalic acid <=> 3-(5'-Methylthio)pentylmalic acid (R08634, EC 4.2.1.170). Catalysed by 3-isopropylmalate/(R)-2-methylmalate dehydratase large subunit: RHPLAN_04630, RHPLAN_16620, RHPLAN_68920.
2-(6'-Methylthio)hexylmalic acid <=> 3-(6'-Methylthio)hexylmalic acid (R08641, EC 4.2.1.170). Catalysed by 3-isopropylmalate/(R)-2-methylmalate dehydratase large subunit: RHPLAN_04630, RHPLAN_16620, RHPLAN_68920.
2-(7'-Methylthio)heptylmalic acid <=> 3-(7'-Methylthio)heptylmalic acid (R08645, EC 4.2.1.170). Catalysed by 3-isopropylmalate/(R)-2-methylmalate dehydratase large subunit: RHPLAN_04630, RHPLAN_16620, RHPLAN_68920.

Modules complete in this genome
Valine/isoleucine biosynthesis, pyruvate => valine / 2-oxobutanoate => isoleucine (M00019)
Ornithine biosynthesis, glutamate => ornithine (M00028)
Citrate cycle, first carbon oxidation, oxaloacetate => 2-oxoglutarate (M00010)
Citrate cycle, second carbon oxidation, 2-oxoglutarate => oxaloacetate (M00011)
Leucine biosynthesis, 2-oxoisovalerate => 2-oxoisocaproate (M00432)
Pyruvate oxidation, pyruvate => acetyl-CoA (M00307)
